One subsystem of AGORA2 Escherichia coli DEC5C, a genome-scale metabolic model of Escherichia coli DEC5C, version 2.01: 6 reactions and 5 genes.

reaction | equation | compartment | EC | gene rule | PMID
UDP-apiose:apigenin 7-O-beta-D-glucoside 2-O-beta-D-apiofuranosyltransferase | Apigenin 7-O-beta-D-glucoside + UDP-apiose ⇌ Apigenin 7-O-[beta-D-apiosyl-(1->2)-beta-D-glucoside] + H+ + UDP | cytosol | - | BC01_RS03005 | -
ATP:L-arabinose 1-phosphotransferase | L-arabinose + ATP ⇌ ADP + beta-L-Arabinose 1-phosphate | cytosol | - | WP_000144081.1 or BC01_RS24270 | -
a-galactosidase (melibiose) | H2O + Melibiose → D-Galactose + D-glucose | cytosol | 3.2.1.22 | BC01_RS25570 | -
a-galactosidase (stachyose) | H2O + Stachyose ⇌ D-Galactose + Raffinose | cytosol | 3.2.1.22 | BC01_RS25570 | -
Raffinose galactohydrolase | H2O + Raffinose → D-Galactose + Sucrose | cytosol | 3.2.1.22 | BC01_RS25570 | -
Vicianin hydrolase | Benzaldehyde cyanohydrin + Vicianose ⇌ H2O + (R)-Vicianin | cytosol | - | BC01_RS23095 | -

Genes: BC01_RS03005, WP_000144081.1, BC01_RS24270, BC01_RS25570, BC01_RS23095

Subsystem: Plant polysaccharide degradation